Pentose phosphate pathway in Helicobacter pylori GAM105Ai
Subsystem of AGORA2 Helicobacter pylori GAM105Ai, a genome-scale metabolic model of Helicobacter pylori GAM105Ai, version 2.01. It holds 20 reactions and 18 genes.
Reactions are grouped by the subsystem they have in other AGORA2 strains.

1. arabinose isomerase (ARABI), EC 5.3.1.3
   D-Arabinose ⇌ D-ribulose  (cytoplasm)

2. D-ribulokinase (reversible) (RBK_Dr), EC 2.7.1.16, 2.7.1.47
   ATP + D-ribulose ⇌ ADP + H+ + D-ribulose 5-phosphate(2-)  (cytoplasm)
   Genes: HMPREF1394_RS08275

3. Ribulose 5-Phosphate 3-Epimerase (RPE), EC 5.1.3.1
   D-ribulose 5-phosphate(2-) ⇌ D-xylulose 5-phosphate(2-)  (cytoplasm)
   Genes: WP_025451986.1 or HMPREF1394_RS03125

4. D-xylulose-5-phosphate:thiamin diphosphate glycolaldehydetransferase (TDPGAT)
   H+ + Thiamine diphosphate + D-xylulose 5-phosphate(2-) ⇌ alpha,beta-Dihydroxyethyl-ThDP + Glyceraldehyde 3-phosphate  (cytoplasm)
   Genes: WP_025452089.1

5. Transaldolase (TALA), EC 2.2.1.2
   Glyceraldehyde 3-phosphate + Sedoheptulose 7-phosphate ⇌ D-Erythrose 4-phosphate + D-Fructose 6-phosphate  (cytoplasm)
   Genes: 1159022.3.1274_41.peg

6. Sedoheptulose 1,7-bisphosphate D-glyceraldehyde-3-phosphate-lyase (FBA3), EC 4.1.2.13
   Sedoheptulose 1,7-bisphosphate ⇌ Dihydroxyacetone phosphate + D-Erythrose 4-phosphate  (cytoplasm)
   Genes: HMPREF1394_RS03470

7. Transketolase (TKT2), EC 2.2.1.1
   D-Erythrose 4-phosphate + D-xylulose 5-phosphate(2-) ⇌ D-Fructose 6-phosphate + Glyceraldehyde 3-phosphate  (cytoplasm)
   Genes: 1159022.3.609_42.peg

8. Transketolase (TKT1), EC 2.2.1.1
   alpha-D-Ribose 5-phosphate + D-xylulose 5-phosphate(2-) ⇌ Glyceraldehyde 3-phosphate + Sedoheptulose 7-phosphate  (cytoplasm)
   Genes: 1159022.3.609_42.peg

9. Ribose-5-Phosphate Isomerase (RPI), EC 5.3.1.6
   alpha-D-Ribose 5-phosphate ⇌ D-ribulose 5-phosphate(2-)  (cytoplasm)
   Genes: 1159022.3.134_40.peg

10. beta-D-Glucose-6-phosphateNADP+ 1-oxoreductase (G6PBDH), EC 1.1.1.49
   beta-D-glucose 6-phosphate + NADP+ ⇌ 6-phospho-D-glucono-1,5-lactone + H+ + NADPH  (cytoplasm)
   Genes: 1159022.3.319_46.peg

11. 6-Phosphogluconolactonase (PGL), EC 3.1.1.31
   6-phospho-D-glucono-1,5-lactone + H2O → 6-Phospho-D-gluconate + H+  (cytoplasm)
   Genes: 1159022.3.318_31.peg

12. 6-phosphogluconate dehydratase (EDD), EC 4.2.1.12
   6-Phospho-D-gluconate → 2-Dehydro-3-deoxy-D-gluconate 6-phosphate + H2O  (cytoplasm)
   Genes: 1159022.3.320_2.peg

13. 2-dehydro-3-deoxy-phosphogluconate aldolase (EDA), EC 4.1.2.14
   2-Dehydro-3-deoxy-D-gluconate 6-phosphate → Glyceraldehyde 3-phosphate + Pyruvate  (cytoplasm)

14. glucose 6-phosphate dehydrogenase (G6PDH2)
   D-Glucose 6-phosphate + NADP+ → 6-phospho-D-glucono-1,5-lactone + H+ + NADPH  (cytoplasm)
   Genes: 1159022.3.319_46.peg

15. Glucose dehydrogenase (ubiquinone-8 as acceptor), periplasmatic (GLCDepp)
   D-glucose [periplasm] + H2O [periplasm] + Ubiquinone-8 [cytoplasm] → D-gluconate [periplasm] + H+ [periplasm] + Ubiquinol-8 [cytoplasm]

16. gluconokinase (GNK), EC 2.7.1.12
   ATP + D-gluconate → 6-Phospho-D-gluconate + ADP + H+  (cytoplasm)

17. ATP:Sedoheptulose 1-Phosphotransferase (HMR_9800), EC 2.7.1.3
   Sedoheptulose + ATP ⇌ Sedoheptulose 1-phosphate + ADP + H+  (cytoplasm)
   Genes: WP_033705260.1 or WP_001928654.1 or WP_025452012.1

18. Phosphopentomutase (PPM), EC 5.4.2.-, 5.4.2.2, 5.4.2.7
   alpha-D-Ribose 1-phosphate ⇌ alpha-D-Ribose 5-phosphate  (cytoplasm)
   Genes: WP_001928586.1 or HMPREF1394_RS09550

19. Phosphoribosylpyrophosphate Synthetase (PRPPS), EC 2.7.6.1
   ATP + alpha-D-Ribose 5-phosphate ⇌ AMP + H+ + 5-Phospho-alpha-D-ribose 1-diphosphate  (cytoplasm)
   Genes: HMPREF1394_RS10455 or WP_025452153.1

20. 2-Deoxy-D-Ribose 1-Phosphate 1, 5-Phosphomutase Ec:5.4.2.7 (r0570)
   2-Deoxy-D-ribose 1-phosphate ⇌ 2-deoxy-D-ribose 5-phosphate(2-)  (cytoplasm)
   Genes: HMPREF1394_RS09550 or WP_001928586.1